A KEGG organism pathway
Organism: Photobacterium piscicola (Prokaryotes > Bacteria > other Gammaproteobacteria > Photobacterium)
The steps and any description are KEGG's general ones. This genome's genes are matched to them by orthology.
Only part of this genome's gene assignments is listed here. (part 3 of 5)

[Reaction sequence 32 (genes listed for only part of it)]
3. 3'-Phosphoadenylyl sulfate <=> Sulfite. Reaction R02021.
4. Sulfite <=> Hydrogen sulfide. Hydrogen sulfide + 3 NADP+ + 3 H2O <=> Sulfite + 3 NADPH + 3 H+ (R00858, EC 1.8.1.2). Catalysed by sulfite reductase (NADPH) hemoprotein beta-component: cysI (ACJZU6_00130).

[Reaction sequence 33 (genes listed for only part of it)]
1. D-Galactose <=> alpha-D-Galactose (R10619, EC 5.1.3.3). Catalysed by aldose 1-epimerase: galM (ACJZU6_07970).
2. alpha-D-Galactose <=> alpha-D-Galactose 1-phosphate. ATP + alpha-D-Galactose <=> ADP + alpha-D-Galactose 1-phosphate (R01092, EC 2.7.1.6). Catalysed by galactokinase: galK (ACJZU6_07965).
3. alpha-D-Galactose 1-phosphate + UDP-glucose <=> UDP-alpha-D-galactose + D-Glucose 1-phosphate. Reaction R00955.
4. UDP-alpha-D-galactose <=> UDP-glucose. UDP-glucose <=> UDP-alpha-D-galactose (R00291, EC 5.1.3.2). Catalysed by UDP-glucose 4-epimerase: galE (ACJZU6_18840).

[Reaction sequence 34]
1. Nitrate <=> Nitrite. Nitrite + Acceptor + H2O <=> Nitrate + Reduced acceptor (R00798, EC 1.7.99.-). Catalysed by nitrate reductase (cytochrome): napA (ACJZU6_12545). Alternatively: 2 Ferrocytochrome + Nitrate <=> 2 Ferricytochrome + Nitrite + H2O (R03071, EC 1.9.6.1). Catalysed by nitrate reductase (cytochrome): napA.
2. Nitrite <=> Ammonia. Ammonia + 3 NAD+ + 2 H2O <=> Nitrite + 3 NADH + 3 H+ (R00787, EC 1.7.1.15). Catalysed by nitrite reductase (NADH) small subunit: nirD (ACJZU6_07680).

[Reaction sequence 35]
1. Phosphatidylethanolamine <=> Phosphatidyl-N-methylethanolamine. S-Adenosyl-L-methionine + Phosphatidylethanolamine <=> S-Adenosyl-L-homocysteine + Phosphatidyl-N-methylethanolamine (R02056, EC 2.1.1.17). Catalysed by phosphatidylethanolamine/phosphatidyl-N-methylethanolamine N-methyltransferase: ACJZU6_20265.
2. Phosphatidyl-N-methylethanolamine <=> Phosphatidyl-N-dimethylethanolamine. S-Adenosyl-L-methionine + Phosphatidyl-N-methylethanolamine <=> S-Adenosyl-L-homocysteine + Phosphatidyl-N-dimethylethanolamine (R03424, EC 2.1.1.71). Catalysed by phosphatidylethanolamine/phosphatidyl-N-methylethanolamine N-methyltransferase: ACJZU6_20265.
3. Phosphatidyl-N-dimethylethanolamine <=> Phosphatidylcholine. S-Adenosyl-L-methionine + Phosphatidyl-N-dimethylethanolamine <=> S-Adenosyl-L-homocysteine + Phosphatidylcholine (R01320, EC 2.1.1.71). Catalysed by phosphatidylethanolamine/phosphatidyl-N-methylethanolamine N-methyltransferase: ACJZU6_20265.

[Reaction sequence 36]
1. L-Serine <=> O-Acetyl-L-serine. L-Serine + Acetyl-CoA <=> O-Acetyl-L-serine + CoA (R00586, EC 2.3.1.30). Catalysed by serine O-acetyltransferase: cysE (ACJZU6_02570).
2. O-Acetyl-L-serine + Hydrogen sulfide <=> L-Cysteine. O-Acetyl-L-serine + Hydrogen sulfide <=> L-Cysteine + Acetate (R00897, EC 2.5.1.47). Catalysed by cysteine synthase: cysK (ACJZU6_12480).

[Reaction sequence 37 (genes listed for only part of it)]
1. Dimethylallyl diphosphate + Isopentenyl diphosphate <=> Geranyl diphosphate. Dimethylallyl diphosphate + Isopentenyl diphosphate <=> Diphosphate + Geranyl diphosphate (R01658, EC 2.5.1.1). Catalysed by farnesyl diphosphate synthase: ispA (ACJZU6_12740).
2. Geranyl diphosphate + Isopentenyl diphosphate <=> trans,trans-Farnesyl diphosphate. Geranyl diphosphate + Isopentenyl diphosphate <=> Diphosphate + trans,trans-Farnesyl diphosphate (R02003, EC 2.5.1.10). Catalysed by farnesyl diphosphate synthase: ispA.
3. trans,trans-Farnesyl diphosphate + Isopentenyl diphosphate <=> Geranylgeranyl diphosphate. Reaction R02061.

[Reaction sequence 38 (genes listed for only part of it)]
1. L-Glutamate <=> L-Glutamyl 5-phosphate. ATP + L-Glutamate <=> ADP + L-Glutamyl 5-phosphate (R00239, EC 2.7.2.11). Catalysed by glutamate 5-kinase: proB (ACJZU6_12600).
2. L-Glutamyl 5-phosphate <=> L-Glutamate 5-semialdehyde. Reaction R03313.
3. L-Glutamate 5-semialdehyde <=> (S)-1-Pyrroline-5-carboxylate. L-Glutamate 5-semialdehyde <=> (S)-1-Pyrroline-5-carboxylate + H2O (R03314). Non-enzymatic.
4. (S)-1-Pyrroline-5-carboxylate <=> L-Proline. L-Proline + NADP+ <=> (S)-1-Pyrroline-5-carboxylate + NADPH + H+ (R01251, EC 1.5.1.2). Catalysed by pyrroline-5-carboxylate reductase: proC (ACJZU6_03935).

[Reaction sequence 39 (genes listed for only part of it)]
1. D-Glucose 1-phosphate <=> dTDP-glucose. Reaction R02328.
2. dTDP-glucose <=> dTDP-4-oxo-6-deoxy-D-glucose. dTDP-glucose <=> dTDP-4-oxo-6-deoxy-D-glucose + H2O (R06513, EC 4.2.1.46). Catalysed by dTDP-glucose 4,6-dehydratase: rffG (ACJZU6_05850), rfbB (ACJZU6_05970).
3. dTDP-4-oxo-6-deoxy-D-glucose <=> dTDP-4-dehydro-beta-L-rhamnose. Reaction R06514.
4. dTDP-4-dehydro-beta-L-rhamnose <=> dTDP-L-rhamnose. dTDP-L-rhamnose + NADP+ <=> dTDP-4-dehydro-beta-L-rhamnose + NADPH + H+ (R02777, EC 1.1.1.133). Catalysed by dTDP-4-dehydrorhamnose reductase: rfbD (ACJZU6_05860).

[Reaction sequence 40 (genes listed for only part of it)]
1. GTP <=> Formamidopyrimidine nucleoside triphosphate. GTP + H2O <=> Formamidopyrimidine nucleoside triphosphate (R00428, EC 3.5.4.16). Catalysed by GTP cyclohydrolase IA: folE (ACJZU6_09620).
2. Formamidopyrimidine nucleoside triphosphate <=> 2,5-Diaminopyrimidine nucleoside triphosphate. Formamidopyrimidine nucleoside triphosphate + H2O <=> 2,5-Diaminopyrimidine nucleoside triphosphate + Formate (R05046, EC 3.5.4.16). Catalysed by GTP cyclohydrolase IA: folE.
3. 2,5-Diaminopyrimidine nucleoside triphosphate <=> 2,5-Diamino-6-(5'-triphosphoryl-3',4'-trihydroxy-2'-oxopentyl)-amino-4-oxopyrimidine (R05048, EC 3.5.4.16). Catalysed by GTP cyclohydrolase IA: folE.
4. 2,5-Diamino-6-(5'-triphosphoryl-3',4'-trihydroxy-2'-oxopentyl)-amino-4-oxopyrimidine <=> 7,8-Dihydroneopterin 3'-triphosphate. 7,8-Dihydroneopterin 3'-triphosphate + H2O <=> 2,5-Diamino-6-(5'-triphosphoryl-3',4'-trihydroxy-2'-oxopentyl)-amino-4-oxopyrimidine (R04639, EC 3.5.4.16). Catalysed by GTP cyclohydrolase IA: folE.
5. 7,8-Dihydroneopterin 3'-triphosphate <=> Dihydroneopterin phosphate. Reaction R04638.
6. Dihydroneopterin phosphate <=> 7,8-Dihydroneopterin. Reaction R04621.
7. 7,8-Dihydroneopterin <=> 6-(Hydroxymethyl)-7,8-dihydropterin. 7,8-Dihydroneopterin <=> Glycolaldehyde + 6-(Hydroxymethyl)-7,8-dihydropterin (R03504, EC 4.1.2.25). Catalysed by 7,8-dihydroneopterin aldolase/epimerase/oxygenase: folB (ACJZU6_14300).
8. 6-(Hydroxymethyl)-7,8-dihydropterin <=> 6-Hydroxymethyl-7,8-dihydropterin diphosphate. ATP + 6-(Hydroxymethyl)-7,8-dihydropterin <=> AMP + 6-Hydroxymethyl-7,8-dihydropterin diphosphate (R03503, EC 2.7.6.3). Catalysed by 2-amino-4-hydroxy-6-hydroxymethyldihydropteridine diphosphokinase: folK (ACJZU6_03760), folK (ACJZU6_14295).
9. From the product of step 7: 6-(Hydroxymethyl)-7,8-dihydropterin <=> Dihydropteroate. 6-(Hydroxymethyl)-7,8-dihydropterin + 4-Aminobenzoate <=> Dihydropteroate + H2O (R03066, EC 2.5.1.15). Catalysed by dihydropteroate synthase: folP (ACJZU6_13605).
10. From the product of step 8: 6-Hydroxymethyl-7,8-dihydropterin diphosphate <=> Dihydropteroate. 6-Hydroxymethyl-7,8-dihydropterin diphosphate + 4-Aminobenzoate <=> Diphosphate + Dihydropteroate (R03067, EC 2.5.1.15). Catalysed by dihydropteroate synthase: folP.
11. Dihydropteroate <=> Dihydrofolate. Reaction R02237.
12. Dihydrofolate <=> Tetrahydrofolate. Tetrahydrofolate + NAD+ <=> Dihydrofolate + NADH + H+ (R00936, EC 1.5.1.3). Catalysed by dihydrofolate reductase: folA (ACJZU6_14465). Alternatively: Tetrahydrofolate + NADP+ <=> Dihydrofolate + NADPH + H+ (R00939, EC 1.5.1.3). Catalysed by dihydrofolate reductase: folA.

[Reaction sequence 41 (genes listed for only part of it)]
1. alpha-D-Glucose <=> alpha-D-Glucose 6-phosphate. Reaction R01786 or R02189 or R09085.
2. alpha-D-Glucose 6-phosphate <=> D-Fructose 6-phosphate. Reaction R13199 (pgi), as in step 9 of reaction sequence 3.
3. D-Fructose 6-phosphate <=> D-Fructose 1,6-bisphosphate. ATP + D-Fructose 6-phosphate <=> ADP + D-Fructose 1,6-bisphosphate (R00756, EC 2.7.1.11). Catalysed by 6-phosphofructokinase 1: pfkA (ACJZU6_02595).
4. D-Fructose 1,6-bisphosphate <=> Glycerone phosphate + D-Glyceraldehyde 3-phosphate. Reaction R01068 (fbaA), as in step 7 of reaction sequence 11.
5. Glycerone phosphate <=> D-Glyceraldehyde 3-phosphate. Reaction R01015 (tpiA), as in step 6 of reaction sequence 11.
6. D-Glyceraldehyde 3-phosphate <=> 3-Phospho-D-glyceroyl phosphate. Reaction R01061 (gap), as in step 5 of reaction sequence 11.
7. 3-Phospho-D-glyceroyl phosphate <=> 3-Phospho-D-glycerate. Reaction R01512.
8. 3-Phospho-D-glycerate <=> 2-Phospho-D-glycerate. Reaction R01518 (gpmA, gpmM), as in step 3 of reaction sequence 11.
9. 2-Phospho-D-glycerate <=> Phosphoenolpyruvate. Reaction R00658 (eno), as in step 2 of reaction sequence 11.
10. Phosphoenolpyruvate <=> Pyruvate. ATP + Pyruvate <=> ADP + Phosphoenolpyruvate (R00200, EC 2.7.1.40). Catalysed by pyruvate kinase: pyk (ACJZU6_10835), pykF (ACJZU6_14340).

[Reaction sequence 42 (genes listed for only part of it)]
1. L-Aspartate <=> 4-Phospho-L-aspartate. Reaction R00480 (thrA), as in step 1 of reaction sequence 9.
2. 4-Phospho-L-aspartate <=> L-Aspartate 4-semialdehyde. Reaction R02291.
3. L-Aspartate 4-semialdehyde <=> L-Homoserine. L-Homoserine + NAD+ <=> L-Aspartate 4-semialdehyde + NADH + H+ (R01773, EC 1.1.1.3). Catalysed by bifunctional aspartokinase / homoserine dehydrogenase 1: thrA. Alternatively: L-Homoserine + NADP+ <=> L-Aspartate 4-semialdehyde + NADPH + H+ (R01775, EC 1.1.1.3). Catalysed by bifunctional aspartokinase / homoserine dehydrogenase 1: thrA.
4. L-Homoserine <=> O-Succinyl-L-homoserine. Succinyl-CoA + L-Homoserine <=> CoA + O-Succinyl-L-homoserine (R01777, EC 2.3.1.46). Catalysed by homoserine O-succinyltransferase/O-acetyltransferase: metA (ACJZU6_03160).
5. O-Succinyl-L-homoserine <=> L-Cystathionine. Reaction R03260.
6. From the product of step 3: L-Homoserine <=> O-Phospho-L-homoserine. ATP + L-Homoserine <=> ADP + O-Phospho-L-homoserine (R01771, EC 2.7.1.39). Catalysed by homoserine kinase: thrB (ACJZU6_13835).
7. O-Phospho-L-homoserine <=> L-Cystathionine. Reaction R13363.
8. L-Cystathionine <=> L-Homocysteine. L-Cystathionine + H2O <=> L-Homocysteine + Ammonia + Pyruvate (R01286, EC 4.4.1.13). Catalysed by cysteine-S-conjugate beta-lyase: metC (ACJZU6_09665).
9. L-Homocysteine <=> L-Methionine. 5-Methyltetrahydrofolate + L-Homocysteine <=> Tetrahydrofolate + L-Methionine (R00946, EC 2.1.1.13). Catalysed by 5-methyltetrahydrofolate--homocysteine methyltransferase: metH (ACJZU6_03170).

[Reaction sequence 43 (genes listed for only part of it)]
1. L-Glutamyl-tRNA(Glu) <=> (S)-4-Amino-5-oxopentanoate. Reaction R04109 (hemA), as in step 2 of reaction sequence 6.
2. (S)-4-Amino-5-oxopentanoate <=> 5-Aminolevulinate. Reaction R02272 (hemL), as in step 3 of reaction sequence 6.
3. 5-Aminolevulinate <=> Porphobilinogen. Reaction R00036 (hemB), as in step 4 of reaction sequence 6.
4. Porphobilinogen <=> Hydroxymethylbilane. Reaction R00084 (hemC), as in step 5 of reaction sequence 6.
5. Hydroxymethylbilane <=> Uroporphyrinogen III. Reaction R03165.
6. Uroporphyrinogen III <=> Precorrin 2. 2 S-Adenosyl-L-methionine + Uroporphyrinogen III <=> 2 S-Adenosyl-L-homocysteine + Precorrin 2 (R03194, EC 2.1.1.107). Catalysed by uroporphyrin-III C-methyltransferase / precorrin-2 dehydrogenase / sirohydrochlorin ferrochelatase: cysG (ACJZU6_00085), cobA (ACJZU6_07670); uroporphyrin-III C-methyltransferase: hemX (ACJZU6_01215).
7. Precorrin 2 <=> Sirohydrochlorin. Precorrin 2 + NAD+ <=> Sirohydrochlorin + NADH + H+ (R03947, EC 1.3.1.76). Catalysed by uroporphyrin-III C-methyltransferase / precorrin-2 dehydrogenase / sirohydrochlorin ferrochelatase: cysG, cobA.
8. Sirohydrochlorin <=> Siroheme. Siroheme + 2 H+ <=> Fe2+ + Sirohydrochlorin (R02864, EC 4.99.1.4). Catalysed by uroporphyrin-III C-methyltransferase / precorrin-2 dehydrogenase / sirohydrochlorin ferrochelatase: cysG, cobA.

[Reaction sequence 44 (genes listed for only part of it)]
1. GTP <=> Formamidopyrimidine nucleoside triphosphate. Reaction R00428 (folE), as in step 1 of reaction sequence 40.
2. Formamidopyrimidine nucleoside triphosphate <=> 2,5-Diaminopyrimidine nucleoside triphosphate. Reaction R05046 (folE), as in step 2 of reaction sequence 40.
3. 2,5-Diaminopyrimidine nucleoside triphosphate <=> 2,5-Diamino-6-(5'-triphosphoryl-3',4'-trihydroxy-2'-oxopentyl)-amino-4-oxopyrimidine. Reaction R05048 (folE), as in step 3 of reaction sequence 40.
4. 2,5-Diamino-6-(5'-triphosphoryl-3',4'-trihydroxy-2'-oxopentyl)-amino-4-oxopyrimidine <=> 7,8-Dihydroneopterin 3'-triphosphate. Reaction R04639 (folE), as in step 4 of reaction sequence 40.
5. 7,8-Dihydroneopterin 3'-triphosphate <=> 6-Carboxy-5,6,7,8-tetrahydropterin. Reaction R09959.
6. 6-Carboxy-5,6,7,8-tetrahydropterin <=> 7-Carboxy-7-carbaguanine. 6-Carboxy-5,6,7,8-tetrahydropterin <=> 7-Carboxy-7-carbaguanine + Ammonia (R10002, EC 4.3.99.3). Catalysed by 7-carboxy-7-deazaguanine synthase: queE (ACJZU6_10450).
7. 7-Carboxy-7-carbaguanine <=> 7-Cyano-7-carbaguanine. 2 ATP + Ammonia + 7-Carboxy-7-carbaguanine <=> 2 AMP + 2 Diphosphate + 7-Cyano-7-carbaguanine (R09978, EC 6.3.4.20). Catalysed by 7-cyano-7-deazaguanine synthase: queC (ACJZU6_11965).
8. 7-Cyano-7-carbaguanine <=> 7-Aminomethyl-7-carbaguanine. 7-Aminomethyl-7-carbaguanine + 2 NADP+ <=> 7-Cyano-7-carbaguanine + 2 NADPH + 2 H+ (R07605, EC 1.7.1.13). Catalysed by 7-cyano-7-deazaguanine reductase: queF (ACJZU6_04595).

[Reaction sequence 45 (genes listed for only part of it)]
1. Malonyl-[acyl-carrier protein] <=> Malonyl-[acp] methyl ester. S-Adenosyl-L-methionine + Malonyl-[acyl-carrier protein] <=> S-Adenosyl-L-homocysteine + Malonyl-[acp] methyl ester (R09543, EC 2.1.1.197). Catalysed by malonyl-CoA O-methyltransferase: bioC (ACJZU6_10395).
2. Malonyl-[acp] methyl ester <=> 3-Ketoglutaryl-[acp] methyl ester. Reaction R10115.
3. 3-Ketoglutaryl-[acp] methyl ester <=> 3-Hydroxyglutaryl-[acp] methyl ester. 3-Ketoglutaryl-[acp] methyl ester + NADPH + H+ <=> 3-Hydroxyglutaryl-[acp] methyl ester + NADP+ (R10116, EC 1.1.1.100). Catalysed by 3-oxoacyl-[acyl-carrier protein] reductase: ACJZU6_17885.
4. 3-Hydroxyglutaryl-[acp] methyl ester <=> Enoylglutaryl-[acp] methyl ester. 3-Hydroxyglutaryl-[acp] methyl ester <=> Enoylglutaryl-[acp] methyl ester + H2O (R10117, EC 4.2.1.59). Catalysed by 3-hydroxyacyl-[acyl-carrier-protein] dehydratase: fabZ.
5. Enoylglutaryl-[acp] methyl ester <=> Glutaryl-[acp] methyl ester. Reaction R10118.
6. Glutaryl-[acp] methyl ester <=> 3-Ketopimeloyl-[acp] methyl ester. Reaction R10119.
7. 3-Ketopimeloyl-[acp] methyl ester <=> 3-Hydroxypimeloyl-[acp] methyl ester. 3-Ketopimeloyl-[acp] methyl ester + NADPH + H+ <=> 3-Hydroxypimeloyl-[acp] methyl ester + NADP+ (R10120, EC 1.1.1.100). Catalysed by 3-oxoacyl-[acyl-carrier protein] reductase: ACJZU6_17885.
8. 3-Hydroxypimeloyl-[acp] methyl ester <=> Enoylpimeloyl-[acp] methyl ester. 3-Hydroxypimeloyl-[acp] methyl ester <=> Enoylpimeloyl-[acp] methyl ester + H2O (R10121, EC 4.2.1.59). Catalysed by 3-hydroxyacyl-[acyl-carrier-protein] dehydratase: fabZ.
9. Enoylpimeloyl-[acp] methyl ester <=> Pimeloyl-[acyl-carrier protein] methyl ester. Reaction R10122.
10. Pimeloyl-[acyl-carrier protein] methyl ester <=> Pimeloyl-[acyl-carrier protein]. Pimeloyl-[acyl-carrier protein] methyl ester + H2O <=> Pimeloyl-[acyl-carrier protein] + Methanol (R09725, EC 3.1.1.85). Catalysed by pimeloyl-[acyl-carrier protein] methyl ester esterase: bioH (ACJZU6_02330).

[Reaction sequence 46]
1. L-Valine <=> 3-Methyl-2-oxobutanoic acid. Reaction R01214 (ilvE), as in step 5 of reaction sequence 4.
2. 3-Methyl-2-oxobutanoic acid <=> 2-Dehydropantoate. 5,10-Methylenetetrahydrofolate + 3-Methyl-2-oxobutanoic acid + H2O <=> Tetrahydrofolate + 2-Dehydropantoate (R01226, EC 2.1.2.11). Catalysed by 3-methyl-2-oxobutanoate hydroxymethyltransferase: panB (ACJZU6_03755).
3. 2-Dehydropantoate <=> (R)-Pantoate. (R)-Pantoate + NADP+ <=> 2-Dehydropantoate + NADPH + H+ (R02472, EC 1.1.1.169). Catalysed by 2-dehydropantoate 2-reductase: panE (ACJZU6_12710).
4. New starting compound: L-Aspartate <=> beta-Alanine. L-Aspartate <=> beta-Alanine + CO2 (R00489, EC 4.1.1.11). Catalysed by aspartate 1-decarboxylase: panP (ACJZU6_08265).
5. (R)-Pantoate + beta-Alanine <=> Pantothenate. ATP + (R)-Pantoate + beta-Alanine <=> AMP + Diphosphate + Pantothenate (R02473, EC 6.3.2.1). Catalysed by pantoate--beta-alanine ligase: panC (ACJZU6_03750).

[Reaction sequence 47 (genes listed for only part of it)]
1. IMP <=> Xanthosine 5'-phosphate. IMP + NAD+ + H2O <=> Xanthosine 5'-phosphate + NADH + H+ (R01130, EC 1.1.1.205). Catalysed by IMP dehydrogenase: guaB (ACJZU6_12850).
2. Xanthosine 5'-phosphate <=> GMP. ATP + Xanthosine 5'-phosphate + Ammonia <=> AMP + Diphosphate + GMP (R01230, EC 6.3.5.2). Catalysed by GMP synthase (glutamine-hydrolysing): guaA (ACJZU6_12845). Alternatively: ATP + Xanthosine 5'-phosphate + L-Glutamine + H2O <=> AMP + Diphosphate + GMP + L-Glutamate (R01231, EC 6.3.5.2). Catalysed by GMP synthase (glutamine-hydrolysing): guaA.
3. GMP <=> GDP. ATP + GMP <=> ADP + GDP (R00332, EC 2.7.4.8). Catalysed by guanylate kinase: gmk (ACJZU6_02385).
4. GDP <=> GTP. Reaction R00330.

[Reaction sequence 48 (genes listed for only part of it)]
1. ADP <=> dADP. dADP + Thioredoxin disulfide + H2O <=> Thioredoxin + ADP (R02017, EC 1.17.4.1). Catalysed by ribonucleoside-diphosphate reductase alpha chain: nrdA (ACJZU6_11000); ribonucleoside-diphosphate reductase beta chain: nrdB (ACJZU6_11005).
2. dADP <=> dATP. Reaction R01137.
3. New starting compound: GDP <=> dGDP. dGDP + Thioredoxin disulfide + H2O <=> GDP + Thioredoxin (R02019, EC 1.17.4.1). Catalysed by ribonucleoside-diphosphate reductase alpha chain: nrdA; ribonucleoside-diphosphate reductase beta chain: nrdB.
4. dGDP <=> dGTP. Reaction R01857.
5. New starting compound: CDP <=> dCDP. dCDP + Thioredoxin disulfide + H2O <=> Thioredoxin + CDP (R02024, EC 1.17.4.1). Catalysed by ribonucleoside-diphosphate reductase alpha chain: nrdA; ribonucleoside-diphosphate reductase beta chain: nrdB.
6. dCDP <=> dCTP. Reaction R02326.
7. New starting compound: UDP <=> dUDP. dUDP + Thioredoxin disulfide + H2O <=> Thioredoxin + UDP (R02018, EC 1.17.4.1). Catalysed by ribonucleoside-diphosphate reductase alpha chain: nrdA; ribonucleoside-diphosphate reductase beta chain: nrdB.
8. dUDP <=> dUTP. Reaction R02331.

[Reaction sequence 49 (genes listed for only part of it)]
1. Sedoheptulose 7-phosphate <=> D-glycero-beta-D-manno-Heptose 7-phosphate (R05645, EC 5.3.1.28). Catalysed by D-sedoheptulose 7-phosphate isomerase: lpcA (ACJZU6_05000).
2. D-glycero-beta-D-manno-Heptose 7-phosphate <=> D-glycero-beta-D-manno-Heptose 1,7-bisphosphate. ATP + D-glycero-beta-D-manno-Heptose 7-phosphate <=> ADP + D-glycero-beta-D-manno-Heptose 1,7-bisphosphate (R05646, EC 2.7.1.167). Catalysed by D-beta-D-heptose 7-phosphate kinase / D-beta-D-heptose 1-phosphate adenosyltransferase: hldE (ACJZU6_14235).
3. D-glycero-beta-D-manno-Heptose 1,7-bisphosphate <=> D-glycero-beta-D-manno-Heptose 1-phosphate. D-glycero-beta-D-manno-Heptose 1,7-bisphosphate + H2O <=> D-glycero-beta-D-manno-Heptose 1-phosphate + Orthophosphate (R05647, EC 3.1.3.82). Catalysed by D-glycero-D-manno-heptose 1,7-bisphosphate phosphatase: gmhB (ACJZU6_04900).
4. D-glycero-beta-D-manno-Heptose 1-phosphate <=> ADP-D-glycero-beta-D-manno-heptose. ATP + D-glycero-beta-D-manno-Heptose 1-phosphate <=> Diphosphate + ADP-D-glycero-beta-D-manno-heptose (R05644, EC 2.7.7.70). Catalysed by D-beta-D-heptose 7-phosphate kinase / D-beta-D-heptose 1-phosphate adenosyltransferase: hldE.
5. ADP-D-glycero-beta-D-manno-heptose <=> ADP-L-glycero-beta-D-manno-heptose. Reaction R05176.

[Reaction sequence 50 (genes listed for only part of it)]
1. L-Aspartate <=> Iminoaspartate. L-Aspartate + Oxygen <=> Iminoaspartate + Hydrogen peroxide (R00481, EC 1.4.3.16). Catalysed by L-aspartate oxidase: nadB (ACJZU6_04150).
2. Iminoaspartate <=> Quinolinate. Quinolinate + 2 H2O + Orthophosphate <=> Iminoaspartate + Glycerone phosphate (R04292, EC 2.5.1.72). Catalysed by quinolinate synthase: nadA (ACJZU6_11245).
3. Quinolinate <=> Nicotinate D-ribonucleotide. Nicotinate D-ribonucleotide + Diphosphate + CO2 <=> Quinolinate + 5-Phospho-alpha-D-ribose 1-diphosphate (R03348, EC 2.4.2.19). Catalysed by nicotinate-nucleotide pyrophosphorylase (carboxylating): nadC (ACJZU6_03640).
4. Nicotinate D-ribonucleotide <=> Deamino-NAD+. Reaction R03005.
5. Deamino-NAD+ <=> NAD+. ATP + Deamino-NAD+ + Ammonia <=> AMP + Diphosphate + NAD+ (R00189, EC 6.3.1.5). Catalysed by NAD+ synthase: nadE (ACJZU6_19155).

[Reaction sequence 51 (genes listed for only part of it)]
1. GTP <=> (8S)-3',8-Cyclo-7,8-dihydroguanosine 5'-triphosphate. GTP + S-Adenosyl-L-methionine + Reduced acceptor <=> (8S)-3',8-Cyclo-7,8-dihydroguanosine 5'-triphosphate + 5'-Deoxyadenosine + L-Methionine + Acceptor (R09394, EC 4.1.99.22). Catalysed by GTP 3',8-cyclase: moaA (ACJZU6_06510).
2. (8S)-3',8-Cyclo-7,8-dihydroguanosine 5'-triphosphate <=> Precursor Z. (8S)-3',8-Cyclo-7,8-dihydroguanosine 5'-triphosphate + H2O <=> Precursor Z + Diphosphate (R11372, EC 4.6.1.17). Catalysed by cyclic pyranopterin monophosphate synthase: moaC (ACJZU6_06515).
3. Precursor Z <=> Molybdopterin. Precursor Z + 2 Thiocarboxy-[sulfur-carrier protein] <=> Molybdopterin + 2 Sulfur-carrier protein (R09395, EC 2.8.1.12). Catalysed by molybdopterin synthase catalytic subunit: moaE (ACJZU6_06525).
4. Molybdopterin <=> Adenylated molybdopterin. ATP + Molybdopterin <=> Diphosphate + Adenylated molybdopterin (R09726, EC 2.7.7.75). Catalysed by molybdopterin adenylyltransferase: mog (ACJZU6_15550).
5. Adenylated molybdopterin <=> Molybdoenzyme molybdenum cofactor. Reaction R09735.

[Reaction sequence 52 (genes listed for only part of it)]
1. UDP <=> dUDP. Reaction R02018 (nrdA, nrdB), as in step 7 of reaction sequence 48.
2. dUDP <=> dUTP. Reaction R02331.
3. dUTP <=> dUMP. dUTP + H2O <=> dUMP + Diphosphate (R02100, EC 3.6.1.23). Catalysed by dUTP diphosphatase: dut (ACJZU6_02410).
4. dUMP <=> dTMP. dUMP + 5,10-Methylenetetrahydrofolate <=> Dihydrofolate + dTMP (R02101, EC 2.1.1.45). Catalysed by thymidylate synthase: ACJZU6_13725.
5. dTMP <=> dTDP. ATP + dTMP <=> ADP + dTDP (R02094, EC 2.7.4.9). Catalysed by dTMP kinase: tmk (ACJZU6_06810).
6. dTDP <=> dTTP. Reaction R02093.

[Reaction sequence 53 (genes listed for only part of it)]
1. AMP <=> IMP. Reaction R00181.
2. IMP <=> Inosine. IMP + H2O <=> Inosine + Orthophosphate (R01126, EC 3.1.3.5). Catalysed by 5'/3'-nucleotidase: surE (ACJZU6_04265); 5'-nucleotidase / UDP-sugar diphosphatase: ushA (ACJZU6_05405).
3. From the substrate of step 1: AMP <=> Adenosine. AMP + H2O <=> Adenosine + Orthophosphate (R00183, EC 3.1.3.5). Catalysed by 5'/3'-nucleotidase: surE; 5'-nucleotidase / UDP-sugar diphosphatase: ushA.
4. Adenosine <=> Inosine. Adenosine + H2O <=> Inosine + Ammonia (R01560, EC 3.5.4.4). Catalysed by adenosine deaminase: add (ACJZU6_01075).
5. Inosine <=> Hypoxanthine. Inosine + Orthophosphate <=> Hypoxanthine + alpha-D-Ribose 1-phosphate (R01863, EC 2.4.2.1). Catalysed by purine-nucleoside phosphorylase: deoD (ACJZU6_05945), deoD (ACJZU6_13470), deoD (ACJZU6_17045).
6. Hypoxanthine <=> Xanthine. Reaction R01768 or R01769.
7. Xanthine <=> Urate. Reaction R02103 or R02107.

[Reaction sequence 54 (genes listed for only part of it)]
1. Ammonia <=> L-Glutamine. ATP + L-Glutamate + Ammonia <=> ADP + Orthophosphate + L-Glutamine (R00253, EC 6.3.1.2). Catalysed by glutamine synthetase: glnA (ACJZU6_01055).
2. L-Glutamine <=> Carbamoyl phosphate. Reaction R00575 (carB, carA), as in step 1 of reaction sequence 16.
3. Carbamoyl phosphate <=> L-Citrulline. Reaction R01398.
4. L-Citrulline <=> N-(L-Arginino)succinate. ATP + L-Citrulline + L-Aspartate <=> AMP + Diphosphate + N-(L-Arginino)succinate (R01954, EC 6.3.4.5). Catalysed by argininosuccinate synthase: ACJZU6_02720.
5. N-(L-Arginino)succinate <=> L-Arginine. N-(L-Arginino)succinate <=> Fumarate + L-Arginine (R01086, EC 4.3.2.1). Catalysed by argininosuccinate lyase / amino-acid N-acetyltransferase: argH (ACJZU6_02725).
6. L-Arginine <=> CO2 + Ammonia. Reaction R13308.

[Reaction sequence 55 (genes listed for only part of it)]
1. L-Glutamate <=> N-Acetyl-L-glutamate. Acetyl-CoA + L-Glutamate <=> CoA + N-Acetyl-L-glutamate (R00259, EC 2.3.1.1). Catalysed by argininosuccinate lyase / amino-acid N-acetyltransferase: argH; amino-acid N-acetyltransferase: argA (ACJZU6_04660).
2. N-Acetyl-L-glutamate <=> N-Acetyl-L-glutamate 5-phosphate. ATP + N-Acetyl-L-glutamate <=> ADP + N-Acetyl-L-glutamate 5-phosphate (R02649, EC 2.7.2.8). Catalysed by acetylglutamate kinase: argB (ACJZU6_02715).
3. N-Acetyl-L-glutamate 5-phosphate <=> N-Acetyl-L-glutamate 5-semialdehyde. N-Acetyl-L-glutamate 5-semialdehyde + Orthophosphate + NADP+ <=> N-Acetyl-L-glutamate 5-phosphate + NADPH + H+ (R03443, EC 1.2.1.38). Catalysed by N-acetyl-gamma-glutamyl-phosphate reductase: argC (ACJZU6_02710).
4. N-Acetyl-L-glutamate 5-semialdehyde <=> N-Acetylornithine. Reaction R02283.
5. N-Acetylornithine <=> L-Ornithine. Reaction R00669 or R02282.

[Reaction sequence 56 (genes listed for only part of it)]
1. Tetrahydrofolate <=> 5,10-Methylenetetrahydrofolate. 5,10-Methylenetetrahydrofolate + Glycine + H2O <=> Tetrahydrofolate + L-Serine (R00945, EC 2.1.2.1). Catalysed by glycine hydroxymethyltransferase: glyA (ACJZU6_12790).
2. 5,10-Methylenetetrahydrofolate <=> 5,10-Methenyltetrahydrofolate. 5,10-Methylenetetrahydrofolate + NADP+ <=> 5,10-Methenyltetrahydrofolate + NADPH (R01220, EC 1.5.1.5). Catalysed by methylenetetrahydrofolate dehydrogenase (NADP+) / methenyltetrahydrofolate cyclohydrolase: folD (ACJZU6_06075).
3. 5,10-Methenyltetrahydrofolate <=> 10-Formyltetrahydrofolate. 5,10-Methenyltetrahydrofolate + H2O <=> 10-Formyltetrahydrofolate + H+ (R01655, EC 3.5.4.9). Catalysed by methylenetetrahydrofolate dehydrogenase (NADP+) / methenyltetrahydrofolate cyclohydrolase: folD.
4. 10-Formyltetrahydrofolate <=> Tetrahydrofolate. Reaction R00943.

[Reaction sequence 57 (genes listed for only part of it)]
1. Pyruvate <=> (R)-2-Methylmalate. Reaction R07399.
2. (R)-2-Methylmalate <=> 2-Methylmaleate. (R)-2-Methylmalate <=> 2-Methylmaleate + H2O (R03896, EC 4.2.1.35). Catalysed by 3-isopropylmalate/(R)-2-methylmalate dehydratase large subunit: leuC; 3-isopropylmalate/(R)-2-methylmalate dehydratase small subunit: leuD.
3. 2-Methylmaleate <=> D-erythro-3-Methylmalate. 2-Methylmaleate + H2O <=> D-erythro-3-Methylmalate (R03898, EC 4.2.1.35). Catalysed by 3-isopropylmalate/(R)-2-methylmalate dehydratase large subunit: leuC; 3-isopropylmalate/(R)-2-methylmalate dehydratase small subunit: leuD.
4. D-erythro-3-Methylmalate <=> 2-Oxobutanoate. 2-Oxobutanoate + CO2 + NADH + H+ <=> D-erythro-3-Methylmalate + NAD+ (R00994, EC 1.1.1.85). Catalysed by 3-isopropylmalate dehydrogenase: leuB.

[Reaction sequence 58 (genes listed for only part of it)]
1. IMP <=> N6-(1,2-Dicarboxyethyl)-AMP. Reaction R01135.
2. N6-(1,2-Dicarboxyethyl)-AMP <=> AMP. N6-(1,2-Dicarboxyethyl)-AMP <=> Fumarate + AMP (R01083, EC 4.3.2.2). Catalysed by adenylosuccinate lyase: purB.
3. AMP <=> ADP. ATP + AMP <=> 2 ADP (R00127, EC 2.7.4.3). Catalysed by adenylate kinase: adk (ACJZU6_11735).
4. ADP <=> ATP. Reaction R00331.

[Reaction sequence 59 (genes listed for only part of it)]
1. L-Arginine <=> Agmatine. L-Arginine <=> Agmatine + CO2 (R00566, EC 4.1.1.19). Catalysed by arginine decarboxylase: speA (ACJZU6_16815).
2. Agmatine <=> Putrescine. Agmatine + H2O <=> Putrescine + Urea (R01157, EC 3.5.3.11). Catalysed by agmatinase: speB (ACJZU6_16810).
3. New starting compound: S-Adenosyl-L-methionine <=> S-Adenosylmethioninamine. Reaction R00178.
4. S-Adenosylmethioninamine + Putrescine <=> Spermidine. Reaction R01920.

[Reaction sequence 60 (genes listed for only part of it)]
1. D-Ribulose 5-phosphate <=> D-Arabinose 5-phosphate. Reaction R01530.
2. D-Arabinose 5-phosphate <=> 3-Deoxy-D-manno-octulosonate 8-phosphate. 3-Deoxy-D-manno-octulosonate 8-phosphate + Orthophosphate <=> Phosphoenolpyruvate + D-Arabinose 5-phosphate + H2O (R03254, EC 2.5.1.55). Catalysed by 2-dehydro-3-deoxyphosphooctonate aldolase (KDO 8-P synthase): kdsA (ACJZU6_05385).
3. 3-Deoxy-D-manno-octulosonate 8-phosphate <=> 3-Deoxy-D-manno-octulosonate. Reaction R03350.
4. 3-Deoxy-D-manno-octulosonate <=> CMP-3-deoxy-D-manno-octulosonate. CTP + 3-Deoxy-D-manno-octulosonate <=> Diphosphate + CMP-3-deoxy-D-manno-octulosonate (R03351, EC 2.7.7.38). Catalysed by 3-deoxy-manno-octulosonate cytidylyltransferase (CMP-KDO synthetase): kdsB (ACJZU6_10590).

[Reaction sequence 61 (genes listed for only part of it)]
1. alpha-D-Glucose <=> alpha-D-Glucose 6-phosphate. Reaction R01786 or R02189.
2. alpha-D-Glucose 6-phosphate <=> D-Glucose 1-phosphate. D-Glucose 1-phosphate <=> alpha-D-Glucose 6-phosphate (R00959, EC 5.4.2.2). Catalysed by phosphoglucomutase: pgm (ACJZU6_11660).
3. D-Glucose 1-phosphate <=> UDP-glucose. UTP + D-Glucose 1-phosphate <=> Diphosphate + UDP-glucose (R00289, EC 2.7.7.9). Catalysed by UTP--glucose-1-phosphate uridylyltransferase: galU (ACJZU6_03195).

[Reaction sequence 62 (genes listed for only part of it)]
1. GMP <=> Guanosine. GMP + H2O <=> Guanosine + Orthophosphate (R01227, EC 3.1.3.5). Catalysed by 5'/3'-nucleotidase: surE; 5'-nucleotidase / UDP-sugar diphosphatase: ushA.
2. Guanosine <=> Guanine. Guanosine + Orthophosphate <=> Guanine + alpha-D-Ribose 1-phosphate (R02147, EC 2.4.2.1). Catalysed by purine-nucleoside phosphorylase: deoD.
3. Guanine <=> Xanthine. Reaction R01676.
4. Xanthine <=> Urate. Reaction R02103 or R02107.

[Reaction sequence 63 (genes listed for only part of it)]
1. Sedoheptulose 7-phosphate <=> D-glycero-alpha-D-manno-Heptose 7-phosphate (R09769, EC 5.3.1.28). Catalysed by D-sedoheptulose 7-phosphate isomerase: lpcA.
2. D-glycero-alpha-D-manno-Heptose 7-phosphate <=> D-glycero-alpha-D-manno-Heptose 1,7-bisphosphate. Reaction R09770.
3. D-glycero-alpha-D-manno-Heptose 1,7-bisphosphate <=> D-glycero-alpha-D-manno-Heptose 1-phosphate. D-glycero-alpha-D-manno-Heptose 1,7-bisphosphate + H2O <=> D-glycero-alpha-D-manno-Heptose 1-phosphate + Orthophosphate (R09771, EC 3.1.3.83). Catalysed by D-glycero-D-manno-heptose 1,7-bisphosphate phosphatase: gmhB.
4. D-glycero-alpha-D-manno-Heptose 1-phosphate <=> GDP-D-glycero-alpha-D-manno-heptose. Reaction R09772.

[Further reactions]
Acetyl-CoA <=> Malonyl-CoA. ATP + Acetyl-CoA + HCO3- <=> ADP + Orthophosphate + Malonyl-CoA (R00742, EC 6.4.1.2). Catalysed by acetyl-CoA carboxylase, biotin carboxylase subunit: accC (ACJZU6_00530); acetyl-CoA carboxylase carboxyl transferase subunit beta: accD (ACJZU6_06030); acetyl-CoA carboxylase biotin carboxyl carrier protein: accB (ACJZU6_00525).
3-Hydroxypropionyl-CoA <=> Propenoyl-CoA. 3-Hydroxypropionyl-CoA <=> Propenoyl-CoA + H2O (R03045, EC 4.2.1.17). Catalysed by 3-hydroxyacyl-CoA dehydrogenase / enoyl-CoA hydratase / 3-hydroxybutyryl-CoA epimerase: fadJ; 3-hydroxyacyl-CoA dehydrogenase / enoyl-CoA hydratase / 3-hydroxybutyryl-CoA epimerase / enoyl-CoA isomerase: fadB.
Malonyl-CoA + Acyl-carrier protein <=> Malonyl-[acyl-carrier protein]. Malonyl-CoA + Acyl-carrier protein <=> CoA + Malonyl-[acyl-carrier protein] (R01626, EC 2.3.1.39). Catalysed by [acyl-carrier-protein] S-malonyltransferase: fabD (ACJZU6_06780).
Acetaldehyde <=> Acetyl-CoA. Acetaldehyde + CoA + NAD+ <=> Acetyl-CoA + NADH + H+ (R00228, EC 1.2.1.10). Catalysed by acetaldehyde dehydrogenase / alcohol dehydrogenase: adhE (ACJZU6_11385).
3-Oxo-OPC8-CoA <=> OPC6-CoA. OPC6-CoA + Acetyl-CoA <=> CoA + 3-Oxo-OPC8-CoA (R07891, EC 2.3.1.16). Catalysed by acetyl-CoA acyltransferase: fadA, fadI.
3-Oxo-OPC6-CoA <=> OPC4-CoA. OPC4-CoA + Acetyl-CoA <=> CoA + 3-Oxo-OPC6-CoA (R07895, EC 2.3.1.16). Catalysed by acetyl-CoA acyltransferase: fadA, fadI.
3-Oxo-OPC4-CoA <=> (+)-7-Isojasmonic acid CoA. (+)-7-Isojasmonic acid CoA + Acetyl-CoA <=> CoA + 3-Oxo-OPC4-CoA (R07899, EC 2.3.1.16). Catalysed by acetyl-CoA acyltransferase: fadA, fadI.

Name of this pathway: Metabolic pathways - Photobacterium piscicola
KEGG pathway ppil01100
